One subsystem of modelKMX_hLF (edkerk/pcSecYeastSpecies), a genome-scale metabolic model of an organism or community that the file does not name: 21476 reactions and 269 genes (part 6 of 103).
The model file names no subsystems; reactions are grouped by the subsystem or pathway that their identifiers have in BiGG, VMH, KEGG or MetaCyc, so a group may be only a fragment of its pathway.

reaction | equation | compartment | EC | gene rule | PMID
KLMA 10350 M9 cycle accumulation sec acc kar2p complex | 110 H2O[endoplasmic reticulum] + 110 ATP [endoplasmic reticulum] + KLMA_10350_M9_misf2 [endoplasmic reticulum] => 110 H+[endoplasmic reticulum] + 110 phosphate [endoplasmic reticulum] + 110 ADP [endoplasmic reticulum] + KLMA_10350_M9_misfolding_acc [endoplasmic reticulum] | several | - | - | -
KLMA 10353 ERAD misfold sec Kar2p complex | 4 H2O[endoplasmic reticulum] + 4 ATP [endoplasmic reticulum] + KLMA_10353 [endoplasmic reticulum] => 4 H+[endoplasmic reticulum] + 4 phosphate [endoplasmic reticulum] + 4 ADP [endoplasmic reticulum] + KLMA_10353_misf [endoplasmic reticulum] | several | - | - | -
KLMA 10353 cycle accumulation sec acc kar2p complex | 40 H2O[endoplasmic reticulum] + 40 ATP [endoplasmic reticulum] + KLMA_10353_misf2 [endoplasmic reticulum] => 40 H+[endoplasmic reticulum] + 40 phosphate [endoplasmic reticulum] + 40 ADP [endoplasmic reticulum] + KLMA_10353_misfolding_acc [endoplasmic reticulum] | several | - | - | -
KLMA_10353_COPII_TransM_ERGL1B_sec_Sec12p_Sar1p_Sec23p_Sec24p_Bet1p_Bos1p_complex Pre budding complex forming for soluble proteins | H2O[endoplasmic reticulum] + GTP [endoplasmic reticulum] + KLMA_10353 [endoplasmic reticulum] => H+[endoplasmic reticulum] + GDP [endoplasmic reticulum] + phosphate [endoplasmic reticulum] + KLMA_10353_COP_coated [endoplasmic reticulum] | several | - | - | -
KLMA_10353_COPII_common_ERGLA_Sec12p_Sar1p_Sec23p_Sec24p_Erv29p COPII formation | KLMA_10353_COP_coated [endoplasmic reticulum] => KLMA 10353 COP coated [cytoplasm] | several | - | - | -
KLMA_10353_COPII_common_ERGLA_Ypt1p_Uso1p_bug1p_Bet3p_Bet5p_Trs20p_Trs23p_Trs31p_Trs33p COPII fusion | H2O [cytoplasm] + GTP [cytoplasm] + KLMA 10353 COP coated [cytoplasm] => H+ [cytoplasm] + phosphate [cytoplasm] + GDP [cytoplasm] + KLMA_10353[Golgi] [Golgi] | several | - | - | -
KLMA_10370_OG_M1_M9_ER demanosylation_s_ERAD3A_sec_Mns1p_complex | 2 H2O[endoplasmic reticulum] + KLMA_10370_OG_M1_M9_misf_G1 [endoplasmic reticulum] => 2 D-mannose [endoplasmic reticulum] + KLMA_10370_OG_M1_M9_misf_G2 [endoplasmic reticulum] | several | - | - | -
KLMA_10370_OG_M1_M9_ERNG_FL_NG_Htm1p_Pdi1P complex ER demanosylation | 2 H2O[endoplasmic reticulum] + KLMA_10370_OG_M1_M9_misf_G2 [endoplasmic reticulum] => 2 D-mannose [endoplasmic reticulum] + KLMA_10370_OG_M1_M9_misf_G3 [endoplasmic reticulum] | several | - | - | -
KLMA 10370 OG M1 M9 cycle accumulation sec acc kar2p complex | 110 H2O[endoplasmic reticulum] + 110 ATP [endoplasmic reticulum] + KLMA_10370_OG_M1_M9_misf2 [endoplasmic reticulum] => 110 H+[endoplasmic reticulum] + 110 phosphate [endoplasmic reticulum] + 110 ADP [endoplasmic reticulum] + KLMA_10370_OG_M1_M9_misfolding_acc [endoplasmic reticulum] | several | - | - | -
KLMA 10386 ERAD misfold sec Kar2p complex | 14 H2O[endoplasmic reticulum] + 14 ATP [endoplasmic reticulum] + KLMA_10386 [endoplasmic reticulum] => 14 H+[endoplasmic reticulum] + 14 phosphate [endoplasmic reticulum] + 14 ADP [endoplasmic reticulum] + KLMA_10386_misf [endoplasmic reticulum] | several | - | - | -
KLMA 10386 cycle accumulation sec acc kar2p complex | 140 H2O[endoplasmic reticulum] + 140 ATP [endoplasmic reticulum] + KLMA_10386_misf2 [endoplasmic reticulum] => 140 H+[endoplasmic reticulum] + 140 phosphate [endoplasmic reticulum] + 140 ADP [endoplasmic reticulum] + KLMA_10386_misfolding_acc [endoplasmic reticulum] | several | - | - | -
KLMA_10386_COPII_TransM_ERGL1B_sec_Sec12p_Sar1p_Sec23p_Sec24p_Bet1p_Bos1p_complex Pre budding complex forming for soluble proteins | H2O[endoplasmic reticulum] + GTP [endoplasmic reticulum] + KLMA_10386 [endoplasmic reticulum] => H+[endoplasmic reticulum] + GDP [endoplasmic reticulum] + phosphate [endoplasmic reticulum] + KLMA_10386_COP_coated [endoplasmic reticulum] | several | - | - | -
KLMA_10386_COPII_common_ERGLA_Sec12p_Sar1p_Sec23p_Sec24p_Erv29p COPII formation | KLMA_10386_COP_coated [endoplasmic reticulum] => KLMA 10386 COP coated [cytoplasm] | several | - | - | -
KLMA_10386_COPII_common_ERGLA_Ypt1p_Uso1p_bug1p_Bet3p_Bet5p_Trs20p_Trs23p_Trs31p_Trs33p COPII fusion | H2O [cytoplasm] + GTP [cytoplasm] + KLMA 10386 COP coated [cytoplasm] => H+ [cytoplasm] + phosphate [cytoplasm] + GDP [cytoplasm] + KLMA_10386[Golgi] [Golgi] | several | - | - | -
KLMA 10394 ERAD misfold sec Kar2p complex | 15 H2O[endoplasmic reticulum] + 15 ATP [endoplasmic reticulum] + KLMA_10394 [endoplasmic reticulum] => 15 H+[endoplasmic reticulum] + 15 phosphate [endoplasmic reticulum] + 15 ADP [endoplasmic reticulum] + KLMA_10394_misf [endoplasmic reticulum] | several | - | - | -
KLMA 10394 cycle accumulation sec acc kar2p complex | 150 H2O[endoplasmic reticulum] + 150 ATP [endoplasmic reticulum] + KLMA_10394_misf2 [endoplasmic reticulum] => 150 H+[endoplasmic reticulum] + 150 phosphate [endoplasmic reticulum] + 150 ADP [endoplasmic reticulum] + KLMA_10394_misfolding_acc [endoplasmic reticulum] | several | - | - | -
KLMA_10394_COPII_TransM_ERGL1B_sec_Sec12p_Sar1p_Sec23p_Sec24p_Bet1p_Bos1p_complex Pre budding complex forming for soluble proteins | H2O[endoplasmic reticulum] + GTP [endoplasmic reticulum] + KLMA_10394 [endoplasmic reticulum] => H+[endoplasmic reticulum] + GDP [endoplasmic reticulum] + phosphate [endoplasmic reticulum] + KLMA_10394_COP_coated [endoplasmic reticulum] | several | - | - | -
KLMA_10394_COPII_common_ERGLA_Sec12p_Sar1p_Sec23p_Sec24p_Erv29p COPII formation | KLMA_10394_COP_coated [endoplasmic reticulum] => KLMA 10394 COP coated [cytoplasm] | several | - | - | -
KLMA_10394_COPII_common_ERGLA_Ypt1p_Uso1p_bug1p_Bet3p_Bet5p_Trs20p_Trs23p_Trs31p_Trs33p COPII fusion | H2O [cytoplasm] + GTP [cytoplasm] + KLMA 10394 COP coated [cytoplasm] => H+ [cytoplasm] + phosphate [cytoplasm] + GDP [cytoplasm] + KLMA_10394[Golgi] [Golgi] | several | - | - | -
KLMA 10402 ERAD misfold sec Kar2p complex | 19 H2O[endoplasmic reticulum] + 19 ATP [endoplasmic reticulum] + KLMA_10402 [endoplasmic reticulum] => 19 H+[endoplasmic reticulum] + 19 phosphate [endoplasmic reticulum] + 19 ADP [endoplasmic reticulum] + KLMA_10402_misf [endoplasmic reticulum] | several | - | - | -
KLMA 10402 cycle accumulation sec acc kar2p complex | 190 H2O[endoplasmic reticulum] + 190 ATP [endoplasmic reticulum] + KLMA_10402_misf2 [endoplasmic reticulum] => 190 H+[endoplasmic reticulum] + 190 phosphate [endoplasmic reticulum] + 190 ADP [endoplasmic reticulum] + KLMA_10402_misfolding_acc [endoplasmic reticulum] | several | - | - | -
KLMA_10402_COPII_TransM_ERGL1B_sec_Sec12p_Sar1p_Sec23p_Sec24p_Bet1p_Bos1p_complex Pre budding complex forming for soluble proteins | H2O[endoplasmic reticulum] + GTP [endoplasmic reticulum] + KLMA_10402 [endoplasmic reticulum] => H+[endoplasmic reticulum] + GDP [endoplasmic reticulum] + phosphate [endoplasmic reticulum] + KLMA_10402_COP_coated [endoplasmic reticulum] | several | - | - | -
KLMA_10402_COPII_common_ERGLA_Sec12p_Sar1p_Sec23p_Sec24p_Erv29p COPII formation | KLMA_10402_COP_coated [endoplasmic reticulum] => KLMA 10402 COP coated [cytoplasm] | several | - | - | -
KLMA_10402_COPII_common_ERGLA_Ypt1p_Uso1p_bug1p_Bet3p_Bet5p_Trs20p_Trs23p_Trs31p_Trs33p COPII fusion | H2O [cytoplasm] + GTP [cytoplasm] + KLMA 10402 COP coated [cytoplasm] => H+ [cytoplasm] + phosphate [cytoplasm] + GDP [cytoplasm] + KLMA_10402[Golgi] [Golgi] | several | - | - | -
KLMA 10475 ERAD misfold sec Kar2p complex | 13 H2O[endoplasmic reticulum] + 13 ATP [endoplasmic reticulum] + KLMA_10475 [endoplasmic reticulum] => 13 H+[endoplasmic reticulum] + 13 phosphate [endoplasmic reticulum] + 13 ADP [endoplasmic reticulum] + KLMA_10475_misf [endoplasmic reticulum] | several | - | - | -
KLMA 10475 cycle accumulation sec acc kar2p complex | 130 H2O[endoplasmic reticulum] + 130 ATP [endoplasmic reticulum] + KLMA_10475_misf2 [endoplasmic reticulum] => 130 H+[endoplasmic reticulum] + 130 phosphate [endoplasmic reticulum] + 130 ADP [endoplasmic reticulum] + KLMA_10475_misfolding_acc [endoplasmic reticulum] | several | - | - | -
KLMA_10475_COPII_TransM_ERGL1B_sec_Sec12p_Sar1p_Sec23p_Sec24p_Bet1p_Bos1p_complex Pre budding complex forming for soluble proteins | H2O[endoplasmic reticulum] + GTP [endoplasmic reticulum] + KLMA_10475 [endoplasmic reticulum] => H+[endoplasmic reticulum] + GDP [endoplasmic reticulum] + phosphate [endoplasmic reticulum] + KLMA_10475_COP_coated [endoplasmic reticulum] | several | - | - | -
KLMA_10475_COPII_common_ERGLA_Sec12p_Sar1p_Sec23p_Sec24p_Erv29p COPII formation | KLMA_10475_COP_coated [endoplasmic reticulum] => KLMA 10475 COP coated [cytoplasm] | several | - | - | -
KLMA_10475_COPII_common_ERGLA_Ypt1p_Uso1p_bug1p_Bet3p_Bet5p_Trs20p_Trs23p_Trs31p_Trs33p COPII fusion | H2O [cytoplasm] + GTP [cytoplasm] + KLMA 10475 COP coated [cytoplasm] => H+ [cytoplasm] + phosphate [cytoplasm] + GDP [cytoplasm] + KLMA_10475[Golgi] [Golgi] | several | - | - | -
KLMA_10498_M9_ER demanosylation_s_ERAD3A_sec_Mns1p_complex | 3 H2O[endoplasmic reticulum] + KLMA_10498_M9_misf_G1 [endoplasmic reticulum] => 3 D-mannose [endoplasmic reticulum] + KLMA_10498_M9_misf_G2 [endoplasmic reticulum] | several | - | - | -
KLMA_10498_M9_ERNG_FL_NG_Htm1p_Pdi1P complex ER demanosylation | 3 H2O[endoplasmic reticulum] + KLMA_10498_M9_misf_G2 [endoplasmic reticulum] => 3 D-mannose [endoplasmic reticulum] + KLMA_10498_M9_misf_G3 [endoplasmic reticulum] | several | - | - | -
KLMA 10498 M9 cycle accumulation sec acc kar2p complex | 140 H2O[endoplasmic reticulum] + 140 ATP [endoplasmic reticulum] + KLMA_10498_M9_misf2 [endoplasmic reticulum] => 140 H+[endoplasmic reticulum] + 140 phosphate [endoplasmic reticulum] + 140 ADP [endoplasmic reticulum] + KLMA_10498_M9_misfolding_acc [endoplasmic reticulum] | several | - | - | -
KLMA 10506 ERAD misfold sec Kar2p complex | 18 H2O[endoplasmic reticulum] + 18 ATP [endoplasmic reticulum] + KLMA_10506 [endoplasmic reticulum] => 18 H+[endoplasmic reticulum] + 18 phosphate [endoplasmic reticulum] + 18 ADP [endoplasmic reticulum] + KLMA_10506_misf [endoplasmic reticulum] | several | - | - | -
KLMA 10506 cycle accumulation sec acc kar2p complex | 180 H2O[endoplasmic reticulum] + 180 ATP [endoplasmic reticulum] + KLMA_10506_misf2 [endoplasmic reticulum] => 180 H+[endoplasmic reticulum] + 180 phosphate [endoplasmic reticulum] + 180 ADP [endoplasmic reticulum] + KLMA_10506_misfolding_acc [endoplasmic reticulum] | several | - | - | -
KLMA_10506_COPII_TransM_ERGL1B_sec_Sec12p_Sar1p_Sec23p_Sec24p_Bet1p_Bos1p_complex Pre budding complex forming for soluble proteins | H2O[endoplasmic reticulum] + GTP [endoplasmic reticulum] + KLMA_10506 [endoplasmic reticulum] => H+[endoplasmic reticulum] + GDP [endoplasmic reticulum] + phosphate [endoplasmic reticulum] + KLMA_10506_COP_coated [endoplasmic reticulum] | several | - | - | -
KLMA_10506_COPII_common_ERGLA_Sec12p_Sar1p_Sec23p_Sec24p_Erv29p COPII formation | KLMA_10506_COP_coated [endoplasmic reticulum] => KLMA 10506 COP coated [cytoplasm] | several | - | - | -
KLMA_10506_COPII_common_ERGLA_Ypt1p_Uso1p_bug1p_Bet3p_Bet5p_Trs20p_Trs23p_Trs31p_Trs33p COPII fusion | H2O [cytoplasm] + GTP [cytoplasm] + KLMA 10506 COP coated [cytoplasm] => H+ [cytoplasm] + phosphate [cytoplasm] + GDP [cytoplasm] + KLMA_10506[Golgi] [Golgi] | several | - | - | -
KLMA_10508_M9_ER demanosylation_s_ERAD3A_sec_Mns1p_complex | H2O[endoplasmic reticulum] + KLMA_10508_M9_misf_G1 [endoplasmic reticulum] => D-mannose [endoplasmic reticulum] + KLMA_10508_M9_misf_G2 [endoplasmic reticulum] | several | - | - | -
KLMA_10508_M9_ERNG_FL_NG_Htm1p_Pdi1P complex ER demanosylation | H2O[endoplasmic reticulum] + KLMA_10508_M9_misf_G2 [endoplasmic reticulum] => D-mannose [endoplasmic reticulum] + KLMA_10508_M9_misf_G3 [endoplasmic reticulum] | several | - | - | -
KLMA 10508 M9 cycle accumulation sec acc kar2p complex | 150 H2O[endoplasmic reticulum] + 150 ATP [endoplasmic reticulum] + KLMA_10508_M9_misf2 [endoplasmic reticulum] => 150 H+[endoplasmic reticulum] + 150 phosphate [endoplasmic reticulum] + 150 ADP [endoplasmic reticulum] + KLMA_10508_M9_misfolding_acc [endoplasmic reticulum] | several | - | - | -
KLMA_10516_M9_ER demanosylation_s_ERAD3A_sec_Mns1p_complex | H2O[endoplasmic reticulum] + KLMA_10516_M9_misf_G1 [endoplasmic reticulum] => D-mannose [endoplasmic reticulum] + KLMA_10516_M9_misf_G2 [endoplasmic reticulum] | several | - | - | -
KLMA_10516_M9_ERNG_FL_NG_Htm1p_Pdi1P complex ER demanosylation | H2O[endoplasmic reticulum] + KLMA_10516_M9_misf_G2 [endoplasmic reticulum] => D-mannose [endoplasmic reticulum] + KLMA_10516_M9_misf_G3 [endoplasmic reticulum] | several | - | - | -
KLMA 10516 M9 cycle accumulation sec acc kar2p complex | 100 H2O[endoplasmic reticulum] + 100 ATP [endoplasmic reticulum] + KLMA_10516_M9_misf2 [endoplasmic reticulum] => 100 H+[endoplasmic reticulum] + 100 phosphate [endoplasmic reticulum] + 100 ADP [endoplasmic reticulum] + KLMA_10516_M9_misfolding_acc [endoplasmic reticulum] | several | - | - | -
KLMA_10518_OG_M1_M9_ER demanosylation_s_ERAD3A_sec_Mns1p_complex | 12 H2O[endoplasmic reticulum] + KLMA_10518_OG_M1_M9_misf_G1 [endoplasmic reticulum] => 12 D-mannose [endoplasmic reticulum] + KLMA_10518_OG_M1_M9_misf_G2 [endoplasmic reticulum] | several | - | - | -
KLMA_10518_OG_M1_M9_ERNG_FL_NG_Htm1p_Pdi1P complex ER demanosylation | 12 H2O[endoplasmic reticulum] + KLMA_10518_OG_M1_M9_misf_G2 [endoplasmic reticulum] => 12 D-mannose [endoplasmic reticulum] + KLMA_10518_OG_M1_M9_misf_G3 [endoplasmic reticulum] | several | - | - | -
KLMA_20085_GPI_GPI transfer using sugar and lipid dispatched from misfolded GPI protein_GPIR_complex | 6-O-2-O-alpha-D-mannosyl-(1-2)-{alpha-D-mannosyl-2-O-((2-aminoethyl)phosphoryl)-(1-2)-alpha-D-mannosyl-(1-6)-2-O-((2-aminoethyl)phosphoryl)-alpha-D-mannosyl-(1-4)-alpha-D-glucosaminyl}-O-inositol-P-ceramide C (C26) [endoplasmic reticulum] + KLMA_20085 [endoplasmic reticulum] => H2O[endoplasmic reticulum] + KLMA_20085_GPI_G6 [endoplasmic reticulum] | several | - | - | -
KLMA 10518 OG M1 M9 cycle accumulation sec acc kar2p complex | 140 H2O[endoplasmic reticulum] + 140 ATP [endoplasmic reticulum] + KLMA_10518_OG_M1_M9_misf2 [endoplasmic reticulum] => 140 H+[endoplasmic reticulum] + 140 phosphate [endoplasmic reticulum] + 140 ADP [endoplasmic reticulum] + KLMA_10518_OG_M1_M9_misfolding_acc [endoplasmic reticulum] | several | - | - | -
KLMA 10519 ERAD misfold sec Kar2p complex | 15 H2O[endoplasmic reticulum] + 15 ATP [endoplasmic reticulum] + KLMA_10519 [endoplasmic reticulum] => 15 H+[endoplasmic reticulum] + 15 phosphate [endoplasmic reticulum] + 15 ADP [endoplasmic reticulum] + KLMA_10519_misf [endoplasmic reticulum] | several | - | - | -
KLMA 10519 cycle accumulation sec acc kar2p complex | 150 H2O[endoplasmic reticulum] + 150 ATP [endoplasmic reticulum] + KLMA_10519_misf2 [endoplasmic reticulum] => 150 H+[endoplasmic reticulum] + 150 phosphate [endoplasmic reticulum] + 150 ADP [endoplasmic reticulum] + KLMA_10519_misfolding_acc [endoplasmic reticulum] | several | - | - | -
KLMA_10519_COPII_TransM_ERGL1B_sec_Sec12p_Sar1p_Sec23p_Sec24p_Bet1p_Bos1p_complex Pre budding complex forming for soluble proteins | H2O[endoplasmic reticulum] + GTP [endoplasmic reticulum] + KLMA_10519 [endoplasmic reticulum] => H+[endoplasmic reticulum] + GDP [endoplasmic reticulum] + phosphate [endoplasmic reticulum] + KLMA_10519_COP_coated [endoplasmic reticulum] | several | - | - | -
KLMA_10519_COPII_common_ERGLA_Sec12p_Sar1p_Sec23p_Sec24p_Erv29p COPII formation | KLMA_10519_COP_coated [endoplasmic reticulum] => KLMA 10519 COP coated [cytoplasm] | several | - | - | -
KLMA_10519_COPII_common_ERGLA_Ypt1p_Uso1p_bug1p_Bet3p_Bet5p_Trs20p_Trs23p_Trs31p_Trs33p COPII fusion | H2O [cytoplasm] + GTP [cytoplasm] + KLMA 10519 COP coated [cytoplasm] => H+ [cytoplasm] + phosphate [cytoplasm] + GDP [cytoplasm] + KLMA_10519[Golgi] [Golgi] | several | - | - | -
KLMA_10527_OG_M1_M9_ER demanosylation_s_ERAD3A_sec_Mns1p_complex | H2O[endoplasmic reticulum] + KLMA_10527_OG_M1_M9_misf_G1 [endoplasmic reticulum] => D-mannose [endoplasmic reticulum] + KLMA_10527_OG_M1_M9_misf_G2 [endoplasmic reticulum] | several | - | - | -
KLMA_10527_OG_M1_M9_ERNG_FL_NG_Htm1p_Pdi1P complex ER demanosylation | H2O[endoplasmic reticulum] + KLMA_10527_OG_M1_M9_misf_G2 [endoplasmic reticulum] => D-mannose [endoplasmic reticulum] + KLMA_10527_OG_M1_M9_misf_G3 [endoplasmic reticulum] | several | - | - | -
KLMA 10527 OG M1 M9 cycle accumulation sec acc kar2p complex | 90 H2O[endoplasmic reticulum] + 90 ATP [endoplasmic reticulum] + KLMA_10527_OG_M1_M9_misf2 [endoplasmic reticulum] => 90 H+[endoplasmic reticulum] + 90 phosphate [endoplasmic reticulum] + 90 ADP [endoplasmic reticulum] + KLMA_10527_OG_M1_M9_misfolding_acc [endoplasmic reticulum] | several | - | - | -
KLMA 10532 ERAD misfold sec Kar2p complex | 15 H2O[endoplasmic reticulum] + 15 ATP [endoplasmic reticulum] + KLMA_10532 [endoplasmic reticulum] => 15 H+[endoplasmic reticulum] + 15 phosphate [endoplasmic reticulum] + 15 ADP [endoplasmic reticulum] + KLMA_10532_misf [endoplasmic reticulum] | several | - | - | -
KLMA 10532 cycle accumulation sec acc kar2p complex | 150 H2O[endoplasmic reticulum] + 150 ATP [endoplasmic reticulum] + KLMA_10532_misf2 [endoplasmic reticulum] => 150 H+[endoplasmic reticulum] + 150 phosphate [endoplasmic reticulum] + 150 ADP [endoplasmic reticulum] + KLMA_10532_misfolding_acc [endoplasmic reticulum] | several | - | - | -
KLMA_10532_COPII_TransM_ERGL1B_sec_Sec12p_Sar1p_Sec23p_Sec24p_Bet1p_Bos1p_complex Pre budding complex forming for soluble proteins | H2O[endoplasmic reticulum] + GTP [endoplasmic reticulum] + KLMA_10532 [endoplasmic reticulum] => H+[endoplasmic reticulum] + GDP [endoplasmic reticulum] + phosphate [endoplasmic reticulum] + KLMA_10532_COP_coated [endoplasmic reticulum] | several | - | - | -
KLMA_10532_COPII_common_ERGLA_Sec12p_Sar1p_Sec23p_Sec24p_Erv29p COPII formation | KLMA_10532_COP_coated [endoplasmic reticulum] => KLMA 10532 COP coated [cytoplasm] | several | - | - | -
KLMA_10532_COPII_common_ERGLA_Ypt1p_Uso1p_bug1p_Bet3p_Bet5p_Trs20p_Trs23p_Trs31p_Trs33p COPII fusion | H2O [cytoplasm] + GTP [cytoplasm] + KLMA 10532 COP coated [cytoplasm] => H+ [cytoplasm] + phosphate [cytoplasm] + GDP [cytoplasm] + KLMA_10532[Golgi] [Golgi] | several | - | - | -
KLMA_10545_M9_ER demanosylation_s_ERAD3A_sec_Mns1p_complex | H2O[endoplasmic reticulum] + KLMA_10545_M9_misf_G1 [endoplasmic reticulum] => D-mannose [endoplasmic reticulum] + KLMA_10545_M9_misf_G2 [endoplasmic reticulum] | several | - | - | -
KLMA_10545_M9_ERNG_FL_NG_Htm1p_Pdi1P complex ER demanosylation | H2O[endoplasmic reticulum] + KLMA_10545_M9_misf_G2 [endoplasmic reticulum] => D-mannose [endoplasmic reticulum] + KLMA_10545_M9_misf_G3 [endoplasmic reticulum] | several | - | - | -
KLMA 10545 M9 cycle accumulation sec acc kar2p complex | 140 H2O[endoplasmic reticulum] + 140 ATP [endoplasmic reticulum] + KLMA_10545_M9_misf2 [endoplasmic reticulum] => 140 H+[endoplasmic reticulum] + 140 phosphate [endoplasmic reticulum] + 140 ADP [endoplasmic reticulum] + KLMA_10545_M9_misfolding_acc [endoplasmic reticulum] | several | - | - | -
KLMA_10546_M9_ER demanosylation_s_ERAD3A_sec_Mns1p_complex | 2 H2O[endoplasmic reticulum] + KLMA_10546_M9_misf_G1 [endoplasmic reticulum] => 2 D-mannose [endoplasmic reticulum] + KLMA_10546_M9_misf_G2 [endoplasmic reticulum] | several | - | - | -
KLMA_10546_M9_ERNG_FL_NG_Htm1p_Pdi1P complex ER demanosylation | 2 H2O[endoplasmic reticulum] + KLMA_10546_M9_misf_G2 [endoplasmic reticulum] => 2 D-mannose [endoplasmic reticulum] + KLMA_10546_M9_misf_G3 [endoplasmic reticulum] | several | - | - | -
KLMA 10546 M9 cycle accumulation sec acc kar2p complex | 140 H2O[endoplasmic reticulum] + 140 ATP [endoplasmic reticulum] + KLMA_10546_M9_misf2 [endoplasmic reticulum] => 140 H+[endoplasmic reticulum] + 140 phosphate [endoplasmic reticulum] + 140 ADP [endoplasmic reticulum] + KLMA_10546_M9_misfolding_acc [endoplasmic reticulum] | several | - | - | -
KLMA_10547_OG_M1_M9_ER demanosylation_s_ERAD3A_sec_Mns1p_complex | H2O[endoplasmic reticulum] + KLMA_10547_OG_M1_M9_misf_G1 [endoplasmic reticulum] => D-mannose [endoplasmic reticulum] + KLMA_10547_OG_M1_M9_misf_G2 [endoplasmic reticulum] | several | - | - | -
KLMA_10547_OG_M1_M9_ERNG_FL_NG_Htm1p_Pdi1P complex ER demanosylation | H2O[endoplasmic reticulum] + KLMA_10547_OG_M1_M9_misf_G2 [endoplasmic reticulum] => D-mannose [endoplasmic reticulum] + KLMA_10547_OG_M1_M9_misf_G3 [endoplasmic reticulum] | several | - | - | -
KLMA 10547 OG M1 M9 cycle accumulation sec acc kar2p complex | 140 H2O[endoplasmic reticulum] + 140 ATP [endoplasmic reticulum] + KLMA_10547_OG_M1_M9_misf2 [endoplasmic reticulum] => 140 H+[endoplasmic reticulum] + 140 phosphate [endoplasmic reticulum] + 140 ADP [endoplasmic reticulum] + KLMA_10547_OG_M1_M9_misfolding_acc [endoplasmic reticulum] | several | - | - | -
KLMA_10559_OG_M1_M9_ER demanosylation_s_ERAD3A_sec_Mns1p_complex | 5 H2O[endoplasmic reticulum] + KLMA_10559_OG_M1_M9_misf_G1 [endoplasmic reticulum] => 5 D-mannose [endoplasmic reticulum] + KLMA_10559_OG_M1_M9_misf_G2 [endoplasmic reticulum] | several | - | - | -
KLMA_10559_OG_M1_M9_ERNG_FL_NG_Htm1p_Pdi1P complex ER demanosylation | 5 H2O[endoplasmic reticulum] + KLMA_10559_OG_M1_M9_misf_G2 [endoplasmic reticulum] => 5 D-mannose [endoplasmic reticulum] + KLMA_10559_OG_M1_M9_misf_G3 [endoplasmic reticulum] | several | - | - | -
KLMA 10559 OG M1 M9 cycle accumulation sec acc kar2p complex | 160 H2O[endoplasmic reticulum] + 160 ATP [endoplasmic reticulum] + KLMA_10559_OG_M1_M9_misf2 [endoplasmic reticulum] => 160 H+[endoplasmic reticulum] + 160 phosphate [endoplasmic reticulum] + 160 ADP [endoplasmic reticulum] + KLMA_10559_OG_M1_M9_misfolding_acc [endoplasmic reticulum] | several | - | - | -
KLMA 10598 ERAD misfold sec Kar2p complex | 6 H2O[endoplasmic reticulum] + 6 ATP [endoplasmic reticulum] + KLMA_10598 [endoplasmic reticulum] => 6 H+[endoplasmic reticulum] + 6 phosphate [endoplasmic reticulum] + 6 ADP [endoplasmic reticulum] + KLMA_10598_misf [endoplasmic reticulum] | several | - | - | -
KLMA 10598 cycle accumulation sec acc kar2p complex | 60 H2O[endoplasmic reticulum] + 60 ATP [endoplasmic reticulum] + KLMA_10598_misf2 [endoplasmic reticulum] => 60 H+[endoplasmic reticulum] + 60 phosphate [endoplasmic reticulum] + 60 ADP [endoplasmic reticulum] + KLMA_10598_misfolding_acc [endoplasmic reticulum] | several | - | - | -
KLMA_10598_COPII_TransM_ERGL1B_sec_Sec12p_Sar1p_Sec23p_Sec24p_Bet1p_Bos1p_complex Pre budding complex forming for soluble proteins | H2O[endoplasmic reticulum] + GTP [endoplasmic reticulum] + KLMA_10598 [endoplasmic reticulum] => H+[endoplasmic reticulum] + GDP [endoplasmic reticulum] + phosphate [endoplasmic reticulum] + KLMA_10598_COP_coated [endoplasmic reticulum] | several | - | - | -
KLMA_10598_COPII_common_ERGLA_Sec12p_Sar1p_Sec23p_Sec24p_Erv29p COPII formation | KLMA_10598_COP_coated [endoplasmic reticulum] => KLMA 10598 COP coated [cytoplasm] | several | - | - | -
KLMA_10598_COPII_common_ERGLA_Ypt1p_Uso1p_bug1p_Bet3p_Bet5p_Trs20p_Trs23p_Trs31p_Trs33p COPII fusion | H2O [cytoplasm] + GTP [cytoplasm] + KLMA 10598 COP coated [cytoplasm] => H+ [cytoplasm] + phosphate [cytoplasm] + GDP [cytoplasm] + KLMA_10598[Golgi] [Golgi] | several | - | - | -
KLMA_10599_OG_M1_M9_ER demanosylation_s_ERAD3A_sec_Mns1p_complex | 3 H2O[endoplasmic reticulum] + KLMA_10599_OG_M1_M9_misf_G1 [endoplasmic reticulum] => 3 D-mannose [endoplasmic reticulum] + KLMA_10599_OG_M1_M9_misf_G2 [endoplasmic reticulum] | several | - | - | -
KLMA_10599_OG_M1_M9_ERNG_FL_NG_Htm1p_Pdi1P complex ER demanosylation | 3 H2O[endoplasmic reticulum] + KLMA_10599_OG_M1_M9_misf_G2 [endoplasmic reticulum] => 3 D-mannose [endoplasmic reticulum] + KLMA_10599_OG_M1_M9_misf_G3 [endoplasmic reticulum] | several | - | - | -
KLMA 10599 OG M1 M9 cycle accumulation sec acc kar2p complex | 140 H2O[endoplasmic reticulum] + 140 ATP [endoplasmic reticulum] + KLMA_10599_OG_M1_M9_misf2 [endoplasmic reticulum] => 140 H+[endoplasmic reticulum] + 140 phosphate [endoplasmic reticulum] + 140 ADP [endoplasmic reticulum] + KLMA_10599_OG_M1_M9_misfolding_acc [endoplasmic reticulum] | several | - | - | -
KLMA_10635_M9_ER demanosylation_s_ERAD3A_sec_Mns1p_complex | 3 H2O[endoplasmic reticulum] + KLMA_10635_M9_misf_G1 [endoplasmic reticulum] => 3 D-mannose [endoplasmic reticulum] + KLMA_10635_M9_misf_G2 [endoplasmic reticulum] | several | - | - | -
KLMA_10635_M9_ERNG_FL_NG_Htm1p_Pdi1P complex ER demanosylation | 3 H2O[endoplasmic reticulum] + KLMA_10635_M9_misf_G2 [endoplasmic reticulum] => 3 D-mannose [endoplasmic reticulum] + KLMA_10635_M9_misf_G3 [endoplasmic reticulum] | several | - | - | -
KLMA 10635 M9 cycle accumulation sec acc kar2p complex | 140 H2O[endoplasmic reticulum] + 140 ATP [endoplasmic reticulum] + KLMA_10635_M9_misf2 [endoplasmic reticulum] => 140 H+[endoplasmic reticulum] + 140 phosphate [endoplasmic reticulum] + 140 ADP [endoplasmic reticulum] + KLMA_10635_M9_misfolding_acc [endoplasmic reticulum] | several | - | - | -
KLMA_10649_M9_ER demanosylation_s_ERAD3A_sec_Mns1p_complex | 6 H2O[endoplasmic reticulum] + KLMA_10649_M9_misf_G1 [endoplasmic reticulum] => 6 D-mannose [endoplasmic reticulum] + KLMA_10649_M9_misf_G2 [endoplasmic reticulum] | several | - | - | -
KLMA_10649_M9_ERNG_FL_NG_Htm1p_Pdi1P complex ER demanosylation | 6 H2O[endoplasmic reticulum] + KLMA_10649_M9_misf_G2 [endoplasmic reticulum] => 6 D-mannose [endoplasmic reticulum] + KLMA_10649_M9_misf_G3 [endoplasmic reticulum] | several | - | - | -
KLMA 10649 M9 cycle accumulation sec acc kar2p complex | 140 H2O[endoplasmic reticulum] + 140 ATP [endoplasmic reticulum] + KLMA_10649_M9_misf2 [endoplasmic reticulum] => 140 H+[endoplasmic reticulum] + 140 phosphate [endoplasmic reticulum] + 140 ADP [endoplasmic reticulum] + KLMA_10649_M9_misfolding_acc [endoplasmic reticulum] | several | - | - | -
KLMA 10653 ERAD misfold sec Kar2p complex | 37 H2O[endoplasmic reticulum] + 37 ATP [endoplasmic reticulum] + KLMA_10653 [endoplasmic reticulum] => 37 H+[endoplasmic reticulum] + 37 phosphate [endoplasmic reticulum] + 37 ADP [endoplasmic reticulum] + KLMA_10653_misf [endoplasmic reticulum] | several | - | - | -
KLMA 10653 cycle accumulation sec acc kar2p complex | 370 H2O[endoplasmic reticulum] + 370 ATP [endoplasmic reticulum] + KLMA_10653_misf2 [endoplasmic reticulum] => 370 H+[endoplasmic reticulum] + 370 phosphate [endoplasmic reticulum] + 370 ADP [endoplasmic reticulum] + KLMA_10653_misfolding_acc [endoplasmic reticulum] | several | - | - | -
KLMA_10653_COPII_TransM_ERGL1B_sec_Sec12p_Sar1p_Sec23p_Sec24p_Bet1p_Bos1p_complex Pre budding complex forming for soluble proteins | H2O[endoplasmic reticulum] + GTP [endoplasmic reticulum] + KLMA_10653 [endoplasmic reticulum] => H+[endoplasmic reticulum] + GDP [endoplasmic reticulum] + phosphate [endoplasmic reticulum] + KLMA_10653_COP_coated [endoplasmic reticulum] | several | - | - | -
KLMA_10653_COPII_common_ERGLA_Sec12p_Sar1p_Sec23p_Sec24p_Erv29p COPII formation | KLMA_10653_COP_coated [endoplasmic reticulum] => KLMA 10653 COP coated [cytoplasm] | several | - | - | -
KLMA_10653_COPII_common_ERGLA_Ypt1p_Uso1p_bug1p_Bet3p_Bet5p_Trs20p_Trs23p_Trs31p_Trs33p COPII fusion | H2O [cytoplasm] + GTP [cytoplasm] + KLMA 10653 COP coated [cytoplasm] => H+ [cytoplasm] + phosphate [cytoplasm] + GDP [cytoplasm] + KLMA_10653[Golgi] [Golgi] | several | - | - | -
KLMA 10654 ERAD misfold sec Kar2p complex | 16 H2O[endoplasmic reticulum] + 16 ATP [endoplasmic reticulum] + KLMA_10654 [endoplasmic reticulum] => 16 H+[endoplasmic reticulum] + 16 phosphate [endoplasmic reticulum] + 16 ADP [endoplasmic reticulum] + KLMA_10654_misf [endoplasmic reticulum] | several | - | - | -
KLMA 10654 cycle accumulation sec acc kar2p complex | 160 H2O[endoplasmic reticulum] + 160 ATP [endoplasmic reticulum] + KLMA_10654_misf2 [endoplasmic reticulum] => 160 H+[endoplasmic reticulum] + 160 phosphate [endoplasmic reticulum] + 160 ADP [endoplasmic reticulum] + KLMA_10654_misfolding_acc [endoplasmic reticulum] | several | - | - | -
KLMA_10654_COPII_TransM_ERGL1B_sec_Sec12p_Sar1p_Sec23p_Sec24p_Bet1p_Bos1p_complex Pre budding complex forming for soluble proteins | H2O[endoplasmic reticulum] + GTP [endoplasmic reticulum] + KLMA_10654 [endoplasmic reticulum] => H+[endoplasmic reticulum] + GDP [endoplasmic reticulum] + phosphate [endoplasmic reticulum] + KLMA_10654_COP_coated [endoplasmic reticulum] | several | - | - | -
KLMA_10654_COPII_common_ERGLA_Sec12p_Sar1p_Sec23p_Sec24p_Erv29p COPII formation | KLMA_10654_COP_coated [endoplasmic reticulum] => KLMA 10654 COP coated [cytoplasm] | several | - | - | -
KLMA_10654_COPII_common_ERGLA_Ypt1p_Uso1p_bug1p_Bet3p_Bet5p_Trs20p_Trs23p_Trs31p_Trs33p COPII fusion | H2O [cytoplasm] + GTP [cytoplasm] + KLMA 10654 COP coated [cytoplasm] => H+ [cytoplasm] + phosphate [cytoplasm] + GDP [cytoplasm] + KLMA_10654[Golgi] [Golgi] | several | - | - | -
KLMA 10655 ERAD misfold sec Kar2p complex | 39 H2O[endoplasmic reticulum] + 39 ATP [endoplasmic reticulum] + KLMA_10655 [endoplasmic reticulum] => 39 H+[endoplasmic reticulum] + 39 phosphate [endoplasmic reticulum] + 39 ADP [endoplasmic reticulum] + KLMA_10655_misf [endoplasmic reticulum] | several | - | - | -
KLMA 10655 cycle accumulation sec acc kar2p complex | 390 H2O[endoplasmic reticulum] + 390 ATP [endoplasmic reticulum] + KLMA_10655_misf2 [endoplasmic reticulum] => 390 H+[endoplasmic reticulum] + 390 phosphate [endoplasmic reticulum] + 390 ADP [endoplasmic reticulum] + KLMA_10655_misfolding_acc [endoplasmic reticulum] | several | - | - | -
KLMA_10655_COPII_TransM_ERGL1B_sec_Sec12p_Sar1p_Sec23p_Sec24p_Bet1p_Bos1p_complex Pre budding complex forming for soluble proteins | H2O[endoplasmic reticulum] + GTP [endoplasmic reticulum] + KLMA_10655 [endoplasmic reticulum] => H+[endoplasmic reticulum] + GDP [endoplasmic reticulum] + phosphate [endoplasmic reticulum] + KLMA_10655_COP_coated [endoplasmic reticulum] | several | - | - | -
KLMA_10655_COPII_common_ERGLA_Sec12p_Sar1p_Sec23p_Sec24p_Erv29p COPII formation | KLMA_10655_COP_coated [endoplasmic reticulum] => KLMA 10655 COP coated [cytoplasm] | several | - | - | -
KLMA_10655_COPII_common_ERGLA_Ypt1p_Uso1p_bug1p_Bet3p_Bet5p_Trs20p_Trs23p_Trs31p_Trs33p COPII fusion | H2O [cytoplasm] + GTP [cytoplasm] + KLMA 10655 COP coated [cytoplasm] => H+ [cytoplasm] + phosphate [cytoplasm] + GDP [cytoplasm] + KLMA_10655[Golgi] [Golgi] | several | - | - | -
KLMA_10656_M9_ER demanosylation_s_ERAD3A_sec_Mns1p_complex | 9 H2O[endoplasmic reticulum] + KLMA_10656_M9_misf_G1 [endoplasmic reticulum] => 9 D-mannose [endoplasmic reticulum] + KLMA_10656_M9_misf_G2 [endoplasmic reticulum] | several | - | - | -
KLMA_10656_M9_ERNG_FL_NG_Htm1p_Pdi1P complex ER demanosylation | 9 H2O[endoplasmic reticulum] + KLMA_10656_M9_misf_G2 [endoplasmic reticulum] => 9 D-mannose [endoplasmic reticulum] + KLMA_10656_M9_misf_G3 [endoplasmic reticulum] | several | - | - | -
KLMA 10656 M9 cycle accumulation sec acc kar2p complex | 290 H2O[endoplasmic reticulum] + 290 ATP [endoplasmic reticulum] + KLMA_10656_M9_misf2 [endoplasmic reticulum] => 290 H+[endoplasmic reticulum] + 290 phosphate [endoplasmic reticulum] + 290 ADP [endoplasmic reticulum] + KLMA_10656_M9_misfolding_acc [endoplasmic reticulum] | several | - | - | -
KLMA_10658_OG_M1_M9_ER demanosylation_s_ERAD3A_sec_Mns1p_complex | H2O[endoplasmic reticulum] + KLMA_10658_OG_M1_M9_misf_G1 [endoplasmic reticulum] => D-mannose [endoplasmic reticulum] + KLMA_10658_OG_M1_M9_misf_G2 [endoplasmic reticulum] | several | - | - | -
KLMA_10658_OG_M1_M9_ERNG_FL_NG_Htm1p_Pdi1P complex ER demanosylation | H2O[endoplasmic reticulum] + KLMA_10658_OG_M1_M9_misf_G2 [endoplasmic reticulum] => D-mannose [endoplasmic reticulum] + KLMA_10658_OG_M1_M9_misf_G3 [endoplasmic reticulum] | several | - | - | -
KLMA 10658 OG M1 M9 cycle accumulation sec acc kar2p complex | 230 H2O[endoplasmic reticulum] + 230 ATP [endoplasmic reticulum] + KLMA_10658_OG_M1_M9_misf2 [endoplasmic reticulum] => 230 H+[endoplasmic reticulum] + 230 phosphate [endoplasmic reticulum] + 230 ADP [endoplasmic reticulum] + KLMA_10658_OG_M1_M9_misfolding_acc [endoplasmic reticulum] | several | - | - | -
KLMA 10678 ERAD misfold sec Kar2p complex | 34 H2O[endoplasmic reticulum] + 34 ATP [endoplasmic reticulum] + KLMA_10678 [endoplasmic reticulum] => 34 H+[endoplasmic reticulum] + 34 phosphate [endoplasmic reticulum] + 34 ADP [endoplasmic reticulum] + KLMA_10678_misf [endoplasmic reticulum] | several | - | - | -
KLMA_20690_GPI_GPI transfer using sugar and lipid dispatched from misfolded GPI protein_GPIR_complex | 6-O-2-O-alpha-D-mannosyl-(1-2)-{alpha-D-mannosyl-2-O-((2-aminoethyl)phosphoryl)-(1-2)-alpha-D-mannosyl-(1-6)-2-O-((2-aminoethyl)phosphoryl)-alpha-D-mannosyl-(1-4)-alpha-D-glucosaminyl}-O-inositol-P-ceramide C (C26) [endoplasmic reticulum] + KLMA_20690 [endoplasmic reticulum] => H2O[endoplasmic reticulum] + KLMA_20690_GPI_G6 [endoplasmic reticulum] | several | - | - | -
KLMA_20690_GPI_G6_OG_EROG_Pmt2p_Pmt5p_Pmt1p_Pmt6p_Pmt4p_Pmt3p_complex ER O-glycosylation | 2 dolichyl D-mannosyl phosphate [endoplasmic reticulum] + KLMA_20690_GPI_G6 [endoplasmic reticulum] => 2 dolichyl phosphate[endoplasmic reticulum] + KLMA_20690_GPI_G6_OG_M1 [endoplasmic reticulum] | several | - | - | -
KLMA_20690_GPI_G6_OG_M1_ERNG_NG_OSTC_complex ER N-glycosylation | 7 Glucose(3)Mannose(9)GlucoseNAc(2)-PP-dolichol [endoplasmic reticulum] + KLMA_20690_GPI_G6_OG_M1 [endoplasmic reticulum] => 7 dolichyl phosphate[endoplasmic reticulum] + KLMA_20690_GPI_G6_OG_M1_G3M9 [endoplasmic reticulum] | several | - | - | -
KLMA_20690_GPI_G6_OG_M1_ERNG_FLI_NG_Cwh41p_complex ER Glycan trimming I | 7 H2O[endoplasmic reticulum] + KLMA_20690_GPI_G6_OG_M1_G3M9 [endoplasmic reticulum] => 7 D-glucose[endoplasmic reticulum] + KLMA_20690_GPI_G6_OG_M1_G2M9 [endoplasmic reticulum] | several | - | - | -
KLMA_20690_GPI_G6_OG_M1_ERNG_FLII_NG_Rot2p_complex ER Glycan trimming II | 7 H2O[endoplasmic reticulum] + KLMA_20690_GPI_G6_OG_M1_G2M9 [endoplasmic reticulum] => 7 D-glucose[endoplasmic reticulum] + KLMA_20690_GPI_G6_OG_M1_G1M9 [endoplasmic reticulum] | several | - | - | -
KLMA_20690_GPI_G6_OG_M1_ERNG_FLIII_NG_Rot2p_complex ER Glycan trimming III | 7 H2O[endoplasmic reticulum] + KLMA_20690_GPI_G6_OG_M1_G1M9 [endoplasmic reticulum] => 7 D-glucose[endoplasmic reticulum] + KLMA_20690_GPI_G6_OG_M1_M9 [endoplasmic reticulum] | several | - | - | -
KLMA_20690_GPI_G6_OG_M1_ERNG_FLIV_NG_Mns1p_complex ER demanosylation I | 7 H2O[endoplasmic reticulum] + KLMA_20690_GPI_G6_OG_M1_M9 [endoplasmic reticulum] => 7 D-mannose [endoplasmic reticulum] + KLMA_20690_GPI_G6_OG_M1_M8 [endoplasmic reticulum] | several | - | - | -
KLMA_20690_GPI_G6_OG_M1_M8_COPII_GPI_ERGL1C_sec_Sec12p_Sar1p_Sec23p_Sec24p_Emp24p_Erp1p_Erp2p_Erv25p_Bos1p_Bet1p_complex Pre budding complex forming for GPI-anchored proteins | H2O[endoplasmic reticulum] + GTP [endoplasmic reticulum] + KLMA_20690_GPI_G6_OG_M1_M8 [endoplasmic reticulum] => H+[endoplasmic reticulum] + GDP [endoplasmic reticulum] + phosphate [endoplasmic reticulum] + KLMA_20690_GPI_G6_OG_M1_M8_GPI_G1_COP [endoplasmic reticulum] | several | - | - | -
KLMA_20690_GPI_G6_OG_M1_M8_COPII_GPI_ERGLB_Sec13p_Sec31p_Sec16p_Sed4p_Sec5p_Sec17p COPII formation | KLMA_20690_GPI_G6_OG_M1_M8_GPI_G1_COP [endoplasmic reticulum] => KLMA 20690 GPI G6 OG M1 M8 GPI G2 COP [cytoplasm] | several | - | - | -
KLMA_20690_GPI_G6_OG_M1_M8_COPII_GPI_ERGLB_Ypt1p_Uso1p_bug1p_Bet3p_Bet5p_Trs20p_Trs23p_Trs31p_Trs33p COPII fusion | H2O [cytoplasm] + GTP [cytoplasm] + KLMA 20690 GPI G6 OG M1 M8 GPI G2 COP [cytoplasm] => H+ [cytoplasm] + phosphate [cytoplasm] + GDP [cytoplasm] + KLMA 20690 GPI G6 OG M1 M8[Golgi] [Golgi] | several | - | - | -
KLMA 20690 GPI G6 OG M1 M9 ERAD misfold sec Kar2p complex | 15 H2O[endoplasmic reticulum] + 15 ATP [endoplasmic reticulum] + KLMA_20690_GPI_G6_OG_M1_M9 [endoplasmic reticulum] => 15 H+[endoplasmic reticulum] + 15 phosphate [endoplasmic reticulum] + 15 ADP [endoplasmic reticulum] + KLMA_20690_GPI_G6_OG_M1_M9_misf [endoplasmic reticulum] | several | - | - | -
KLMA 10678 cycle accumulation sec acc kar2p complex | 340 H2O[endoplasmic reticulum] + 340 ATP [endoplasmic reticulum] + KLMA_10678_misf2 [endoplasmic reticulum] => 340 H+[endoplasmic reticulum] + 340 phosphate [endoplasmic reticulum] + 340 ADP [endoplasmic reticulum] + KLMA_10678_misfolding_acc [endoplasmic reticulum] | several | - | - | -
KLMA_10678_COPII_TransM_ERGL1B_sec_Sec12p_Sar1p_Sec23p_Sec24p_Bet1p_Bos1p_complex Pre budding complex forming for soluble proteins | H2O[endoplasmic reticulum] + GTP [endoplasmic reticulum] + KLMA_10678 [endoplasmic reticulum] => H+[endoplasmic reticulum] + GDP [endoplasmic reticulum] + phosphate [endoplasmic reticulum] + KLMA_10678_COP_coated [endoplasmic reticulum] | several | - | - | -
KLMA_10678_COPII_common_ERGLA_Sec12p_Sar1p_Sec23p_Sec24p_Erv29p COPII formation | KLMA_10678_COP_coated [endoplasmic reticulum] => KLMA 10678 COP coated [cytoplasm] | several | - | - | -
KLMA_10678_COPII_common_ERGLA_Ypt1p_Uso1p_bug1p_Bet3p_Bet5p_Trs20p_Trs23p_Trs31p_Trs33p COPII fusion | H2O [cytoplasm] + GTP [cytoplasm] + KLMA 10678 COP coated [cytoplasm] => H+ [cytoplasm] + phosphate [cytoplasm] + GDP [cytoplasm] + KLMA_10678[Golgi] [Golgi] | several | - | - | -
KLMA_10684_M9_ER demanosylation_s_ERAD3A_sec_Mns1p_complex | 3 H2O[endoplasmic reticulum] + KLMA_10684_M9_misf_G1 [endoplasmic reticulum] => 3 D-mannose [endoplasmic reticulum] + KLMA_10684_M9_misf_G2 [endoplasmic reticulum] | several | - | - | -
KLMA_10684_M9_ERNG_FL_NG_Htm1p_Pdi1P complex ER demanosylation | 3 H2O[endoplasmic reticulum] + KLMA_10684_M9_misf_G2 [endoplasmic reticulum] => 3 D-mannose [endoplasmic reticulum] + KLMA_10684_M9_misf_G3 [endoplasmic reticulum] | several | - | - | -

Subsystem: Transport